Organism: Saccharomyces cerevisiae
Category: Metabolite Pathway / Metabolic

Description:
The biosynthesis of cardiolipin (CL) begins in the endoplasmic reticulum. Glycerone phosphate interacts with an NADPH resulting in the release of NADP and glycerol 3-phosphate. Glycerol 3-phosphate reacts with glycerol-3-phosphate O-acyltransferase resulting in the release of 1-acyl-sn-glycerol 3-phosphate (lysophosphatidic acid or LysoPA). The resulting compound reacts with an acyl-CoA via lysophosphatidate acyltransferase, resulting in the release of a phosphatidic acid (PA or 1,2-diacyl-sn-glycerol 3-phosphate). Phosphatidic acid is transported to the mitochondrial outer membrane. Once in, it gets transported into the mitochondrial inner membrane. The phosphatidic acid reacts with cytidine triphosphate through a phosphatidate cytidyltransferase resulting in the release of a CDP-diacylglycerol (CDP-DG). The resulting compound reacts with a glycerol 3-phosphate through a CDP-diacylglycerol-glycerol-3-phosphate 3-phosphatidyltransferase resulting in the release of cytidine monophosphate and phosphatidylglycerophosphate (PGP). PGP reacts with phosphatidylglycerophosphatase GEP4 resulting in the release of phosphatidylglycerol (PG). PG reacts with a CDP-DG through a cardiolipin synthase resulting in the release of CL and cytidine monophosphate. Cardiolipin remodelling begins with the removal of an acyl chain to form 1-monolysocardiolipin (1-MLCL) via the lipase Cld1p. This is followed by the enzyme Taz1p transferring an acyl chain from a phospholipid (e.g. phosphatidylcholine) to reform cardiolipin.

Proteins:
Glycerol-3-phosphate O-acyltransferase 2 (GPT2, P36148); Glycerol-3-phosphate O-acyltransferase 1 (SCT1, P32784); acyl-CoA:lyso-phospholipid acyltransferase (ALE1, Q08548); Probable 1-acyl-sn-glycerol-3-phosphate acyltransferase (SLC1, P33333); Lipase 4 (TGL4, P36165); Lysophosphatidic acid:oleoyl-CoA acyltransferase 1 (LOA1, Q06508); Lipase 5 (TGL5, Q12043); CDP-diacylglycerol--glycerol-3-phosphate 3-phosphatidyltransferase (PGS1, P25578); Phosphatidate cytidylyltransferase, mitochondrial (TAM41, P53230); Phosphatidylglycerophosphatase GEP4, mitochondrial (GEP4, P38812); Protein UPS1, mitochondrial (UPS1, Q05776); Mitochondrial distribution and morphology protein 34 (MDM34, P53083); Phosphatidate cytidylyltransferase (CDS1, P38221); Mitochondrial distribution and morphology protein 35 (MDM35, O60200); Maintenance of mitochondrial morphology protein 1 (MMM1, P41800); Mitochondrial distribution and morphology protein 10 (MDM10, P18409); Mitochondrial distribution and morphology protein 12 (MDM12, Q92328); Cardiolipin synthase (CMP-forming) (CRD1, Q07560); lipase Cldp1 (CENPK1137D_3078, N1P9W4); transacylase Taz1p (CENPK1137D_1833, N1NWI7)

Metabolites:
(2E)-Hexadecenoyl-CoA; 1-MLCL(0:0/16:0/16:0/16:0); 1-palmitoylglycerol 3-phosphate; 2-MLCL(16:0/16:0/16:0/0:0); CDP-DG(12:0/14:1(11Z)); CDP-DG(18:1(9Z)/24:0); CL(12:0/14:1(11Z)/18:1(9Z)/24:0); Coenzyme A; Cytidine monophosphate; Cytidine triphosphate; Glycerol 3-phosphate; Glycerone phosphate; Hydrogen Ion; NADP; NADPH; PA(12:0/14:1(11Z)); PG(16:0/16:0); PGP(16:0/16:0); Palmityl-CoA; Phosphate; Pyrophosphate; Water

Reactions:
1. Hydrogen Ion + Glycerone phosphate + NADPH => NADP + Glycerol 3-phosphate
2. (2E)-Hexadecenoyl-CoA + Glycerol 3-phosphate => Coenzyme A + 1-palmitoylglycerol 3-phosphate; catalysed by Glycerol-3-phosphate O-acyltransferase (GPT2, SCT1)
3. Palmityl-CoA + 1-palmitoylglycerol 3-phosphate => Coenzyme A + PA(12:0/14:1(11Z)); catalysed by oleoyl-CoA: lysophosphatidate acyltransferase (LOA1, ALE1, TGL4, SLC1, TGL5)
4. Transport: PA(12:0/14:1(11Z)) [Endoplasmic Reticulum] => PA(12:0/14:1(11Z)) [Mitochondrial Outer Membrane]; transporter: ERMES COMPLEX (MMM1, MDM12, MDM10, MDM34)
5. Transport: PA(12:0/14:1(11Z)) [Mitochondrial Outer Membrane] => PA(12:0/14:1(11Z)) [Inner Membrane]; transporter: Ups1/Mdm35p heterodimer (UPS1, MDM35)
6. PA(12:0/14:1(11Z)) + Cytidine triphosphate + Hydrogen Ion => CDP-DG(12:0/14:1(11Z)) + Pyrophosphate; catalysed by Phosphatidate cytidylyltransferase (CDS1, TAM41); EC 2.7.7.41
7. CDP-DG(12:0/14:1(11Z)) + Glycerol 3-phosphate => Cytidine monophosphate + PGP(16:0/16:0) + Hydrogen Ion; catalysed by CDP-diacylglycerol--glycerol-3-phosphate 3-phosphatidyltransferase (PGS1); EC 2.7.8.5
8. Water + PGP(16:0/16:0) => PG(16:0/16:0) + Phosphate; catalysed by Phosphatidylglycerophosphatase GEP4, mitochondrial (GEP4); EC 3.1.3.27
9. PG(16:0/16:0) + CDP-DG(18:1(9Z)/24:0) => Cytidine monophosphate + Hydrogen Ion + CL(12:0/14:1(11Z)/18:1(9Z)/24:0); catalysed by Cardiolipin synthase (CMP-forming) (CRD1); EC 2.7.8.41
10. CL(12:0/14:1(11Z)/18:1(9Z)/24:0) => CL(12:0/14:1(11Z)/18:1(9Z)/24:0) (the change is not specified)
11. CL(12:0/14:1(11Z)/18:1(9Z)/24:0) => 1-MLCL(0:0/16:0/16:0/16:0); catalysed by lipase Cldp1 (CENPK1137D_3078)
12. 1-MLCL(0:0/16:0/16:0/16:0) => 2-MLCL(16:0/16:0/16:0/0:0)
13. 2-MLCL(16:0/16:0/16:0/0:0) => 2-MLCL(16:0/16:0/16:0/0:0) (the change is not specified)
14. 2-MLCL(16:0/16:0/16:0/0:0) => CL(12:0/14:1(11Z)/18:1(9Z)/24:0); catalysed by transacylase Taz1p (CENPK1137D_1833)

References:
PMID 8196651, PMID 7961476, PMID 15210723, PMID 7476212, PMID 8789261, PMID 9169874, PMID 11544256, PMID 8196765, PMID 24374639, PMID 7608137, PMID 1332308, PMID 8972579, PMID 8203164

Pathway: Cardiolipin Biosynthesis CL(12:0/14:1(11Z)/18:1(9Z)/24:0) (SMP0005719, PW006517)